One subsystem of KBase model GCF_001302585.1, a genome-scale metabolic model of Kibdelosporangium phytohabitans: 3 reactions and 13 genes.
The model file names no subsystems; reactions are grouped by the subsystem or pathway that their identifiers have in BiGG, VMH, KEGG or MetaCyc, so a group may be only a fragment of its pathway.

1. Glutathione:hydrogen-peroxide oxidoreductase, EC 1.11.1.9
   H2O2 + 2 GSH => 2 H2O + Oxidized glutathione  (cytosol)
   Genes: AOZ06_RS10840

2. glutathione gamma-glutamylaminopeptidase, EC 2.3.2.2, 3.4.19.13
   H2O + GSH <=> L-Glutamate + Cys-Gly  (cytosol)
   Genes: AOZ06_RS30910 and AOZ06_RS36595 and AOZ06_RS00390

3. L-cysteinylglycine dipeptidase, EC 3.4.11.1, 3.4.11.2, 3.4.11.23
   H2O + Cys-Gly <=> Glycine + L-Cysteine  (cytosol)
   Genes: (AOZ06_RS52700 and AOZ06_RS49645 and AOZ06_RS13665 and AOZ06_RS44480) or (AOZ06_RS06785 and AOZ06_RS13370) or AOZ06_RS36740 or AOZ06_RS11315 or AOZ06_RS42945 or AOZ06_RS42945

Subsystem: Glutathione metabolism